Transport in an organism or community that the file does not name (part 25 of 111)
Subsystem of modelKMX_Inulinase (edkerk/pcSecYeastSpecies), a genome-scale metabolic model of an organism or community that the file does not name. It holds 21474 reactions and 269 genes.
The model file names no subsystems; reactions are grouped by the subsystem or pathway that their identifiers have in BiGG, VMH, KEGG or MetaCyc, so a group may be only a fragment of its pathway.

3293. phosphate transporting from nucleus (r_1935)
   phosphate [nucleus] -> phosphate [cytoplasm]

3294. GDP transporting into mitochondrion (r_1941)
   GDP [cytoplasm] -> GDP [mitochondrion]

3295. GDP transporting into er (r_1942)
   GDP [cytoplasm] -> GDP [endoplasmic reticulum]

3296. GDP transporting from er (r_1943)
   GDP [endoplasmic reticulum] -> GDP [cytoplasm]

3297. GDP transporting into g (r_1944)
   GDP [cytoplasm] -> GDP[Golgi] [Golgi]

3298. GDP transporting from g (r_1945)
   GDP[Golgi] [Golgi] -> GDP [cytoplasm]

3299. CMP transporting into mitochondrion (r_1946)
   CMP [cytoplasm] -> CMP [mitochondrion]

3300. ADP transporting into mitochondrion (r_1948)
   ADP [cytoplasm] -> ADP [mitochondrion]

3301. prenyl diphosphate transporting into mitochondrion (r_1950)
   prenyl diphosphate [cytoplasm] -> prenyl diphosphate [mitochondrion]

3302. M5-DLO FLippase (r_1968)
   Mannose(5)GlucoseNAc(2)-PP-dolichol [cytoplasm] <-> Mannose(5)GlucoseNAc(2)-PP-dolichol [endoplasmic reticulum]

3303. GPD FLippase (r_1975)
   dolichyl beta-D-glucosyl phosphate [cytoplasm] -> dolichyl beta-D-glucosyl phosphate[endoplasmic reticulum]

3304. Dolichyldiphosphatase (r_1979)
   Dolichyl diphosphate [endoplasmic reticulum] -> dolichyl phosphate[endoplasmic reticulum] + phosphate [endoplasmic reticulum]

3305. phospate transport (r_1980)
   phosphate [endoplasmic reticulum] <-> phosphate [cytoplasm]

3306. fadH2 transport (r_1983)
   FADH2 [cytoplasm] -> FADH2 [endoplasmic reticulum]

3307. fad transport (r_1984)
   FAD [endoplasmic reticulum] -> FAD [cytoplasm]

3308. transport_h2o2 from c to er (r_1989)
   hydrogen peroxide [endoplasmic reticulum] <-> hydrogen peroxide [cytoplasm]

3309. GPI-anchor assembly (r_1992)
   6-(alpha-D-glucosaminyl)-1-phosphatidyl-1D-myo-inositol [cytoplasm] -> 6-(alpha-D-glucosaminyl)-1-phosphatidyl-1D-myo-inositol [endoplasmic reticulum]

3310. acylation of GPI inositol at 2 position, GPI-anchor assembly, step 3 (r_1993)
   6-(alpha-D-glucosaminyl)-1-phosphatidyl-1D-myo-inositol [endoplasmic reticulum] + palmitoyl-CoA [endoplasmic reticulum] -> coenzyme A[endoplasmic reticulum] + 6-(alpha-D-glucosaminyl)-O-acyl-1-phosphatidyl-1D-myo-inositol [endoplasmic reticulum]

3311. GPI-anchor assembly, step 5 (r_1994)
   dolichyl D-mannosyl phosphate [endoplasmic reticulum] + 6-(alpha-D-glucosaminyl)-O-acyl-1-phosphatidyl-1D-myo-inositol [endoplasmic reticulum] -> dolichyl phosphate[endoplasmic reticulum] + 6-O-(alpha-D-mannosyl-(1-4)-alpha-D-glucosaminyl)-O-acyl-1-phosphatidyl-1D-myo-inositol [endoplasmic reticulum]

3312. GPI-anchor assembly, step 6 (r_1995)
   6-O-(alpha-D-mannosyl-(1-4)-alpha-D-glucosaminyl)-O-acyl-1-phosphatidyl-1D-myo-inositol [endoplasmic reticulum] + phosphatidylethanolamine [endoplasmic reticulum membrane] -> 1,2-diacyl-sn-glycerol [endoplasmic reticulum membrane] + 6-O-{2-O-((2-aminoethyl)phosphoryl)-alpha-D-mannosyl-(1-4)-alpha-D-glucosaminyl}-O-acyl-1-phosphatidyl-1D-myo-inositol [endoplasmic reticulum]

3313. GPI-anchor assembly, step 7 (r_1996)
   dolichyl D-mannosyl phosphate [endoplasmic reticulum] + 6-O-{2-O-((2-aminoethyl)phosphoryl)-alpha-D-mannosyl-(1-4)-alpha-D-glucosaminyl}-O-acyl-1-phosphatidyl-1D-myo-inositol [endoplasmic reticulum] -> dolichyl phosphate[endoplasmic reticulum] + 6-O-{alpha-D-mannosyl-(1-6)-2-O-((2-aminoethyl)phosphoryl)-alpha-D-mannosyl-(1-4)-alpha-D-glucosaminyl}-O-acyl-1-phosphatidyl-1D-myo-inositol [endoplasmic reticulum]

3314. GPI-anchor assembly, step 8 (r_1997)
   dolichyl D-mannosyl phosphate [endoplasmic reticulum] + 6-O-{alpha-D-mannosyl-(1-6)-2-O-((2-aminoethyl)phosphoryl)-alpha-D-mannosyl-(1-4)-alpha-D-glucosaminyl}-O-acyl-1-phosphatidyl-1D-myo-inositol [endoplasmic reticulum] -> dolichyl phosphate[endoplasmic reticulum] + 6-O-{alpha-D-mannosyl-(1-2)-alpha-D-mannosyl-(1-6)-2-O-((2-aminoethyl)phosphoryl)-alpha-D-mannosyl-(1-4)-alpha-D-glucosaminyl}-O-acyl-1-phosphatidyl-1D-myo-inositol [endoplasmic reticulum]

3315. GPI-anchor assembly, step 9 (r_1998)
   dolichyl D-mannosyl phosphate [endoplasmic reticulum] + 6-O-{alpha-D-mannosyl-(1-2)-alpha-D-mannosyl-(1-6)-2-O-((2-aminoethyl)phosphoryl)-alpha-D-mannosyl-(1-4)-alpha-D-glucosaminyl}-O-acyl-1-phosphatidyl-1D-myo-inositol [endoplasmic reticulum] -> dolichyl phosphate[endoplasmic reticulum] + 6-O-alpha-D-mannosyl-(1-2)-{alpha-D-mannosyl-(1-2)-alpha-D-mannosyl-(1-6)-2-O-((2-aminoethyl)phosphoryl)-alpha-D-mannosyl-(1-4)-alpha-D-glucosaminyl}-O-acyl-1-phosphatidyl-1D-myo-inositol [endoplasmic reticulum]

3316. GPI-anchor assembly, step 10 (r_1999)
   phosphatidylethanolamine [endoplasmic reticulum membrane] + 6-O-alpha-D-mannosyl-(1-2)-{alpha-D-mannosyl-(1-2)-alpha-D-mannosyl-(1-6)-2-O-((2-aminoethyl)phosphoryl)-alpha-D-mannosyl-(1-4)-alpha-D-glucosaminyl}-O-acyl-1-phosphatidyl-1D-myo-inositol [endoplasmic reticulum] -> 1,2-diacyl-sn-glycerol [endoplasmic reticulum membrane] + 6-O-alpha-D-mannosyl-(1-2)-{alpha-D-mannosyl-2-O-((2-aminoethyl)phosphoryl)-(1-2)-alpha-D-mannosyl-(1-6)-2-O-((2-aminoethyl)phosphoryl)-alpha-D-mannosyl-(1-4)-alpha-D-glucosaminyl}-O-acyl-1-phosphatidyl-1D-myo-inositol [endoplasmic reticulum]

3317. GPI-anchor assembly, step 11 (r_2000)
   phosphatidylethanolamine [endoplasmic reticulum membrane] + 6-O-alpha-D-mannosyl-(1-2)-{alpha-D-mannosyl-2-O-((2-aminoethyl)phosphoryl)-(1-2)-alpha-D-mannosyl-(1-6)-2-O-((2-aminoethyl)phosphoryl)-alpha-D-mannosyl-(1-4)-alpha-D-glucosaminyl}-O-acyl-1-phosphatidyl-1D-myo-inositol [endoplasmic reticulum] -> 1,2-diacyl-sn-glycerol [endoplasmic reticulum membrane] + 6-O-2-O-((2-aminoethyl)phosphoryl)-alpha-D-mannosyl-(1-2)-{alpha-D-mannosyl-2-O-((2-aminoethyl)phosphoryl)-(1-2)-alpha-D-mannosyl-(1-6)-2-O-((2-aminoethyl)phosphoryl)-alpha-D-mannosyl-(1-4)-alpha-D-glucosaminyl}-O-acyl-1-phosphatidyl-1D-myo-inositol [endoplasmic reticulum]

3318. KLMA_10005_GPI_the luminal part of the protein is attached to a GPI anchor via a phosphoethanolaminethe luminal part of the protein is attached to a GPI anchor via a phosphoethanolamine_GPIR_complex (KLMA_10005_GPIRI_sec_GPIR_complex)
   6-O-2-O-((2-aminoethyl)phosphoryl)-alpha-D-mannosyl-(1-2)-{alpha-D-mannosyl-2-O-((2-aminoethyl)phosphoryl)-(1-2)-alpha-D-mannosyl-(1-6)-2-O-((2-aminoethyl)phosphoryl)-alpha-D-mannosyl-(1-4)-alpha-D-glucosaminyl}-O-acyl-1-phosphatidyl-1D-myo-inositol [endoplasmic reticulum] + KLMA_10005 [endoplasmic reticulum] -> H2O[endoplasmic reticulum] + KLMA_10005_GPI_G1 [endoplasmic reticulum]

3319. KLMA_10005_GPI_removes the acyl chain from the inositol_Bst1p (KLMA_10005_GPIRII_sec_Bst1p_complex)
   KLMA_10005_GPI_G1 [endoplasmic reticulum] -> palmitate [endoplasmic reticulum membrane] + KLMA_10005_GPI_G2 [endoplasmic reticulum]

3320. palmitate transporting[c] [erm] (r_2029)
   palmitate [cytoplasm] <-> palmitate [endoplasmic reticulum membrane]

3321. KLMA 40391 M9 cycle accumulation sec acc kar2p complex (KLMA_40391_cycle_accumulation_sec_acc_Kar2p_complex)
   90 H2O[endoplasmic reticulum] + 90 ATP [endoplasmic reticulum] + KLMA_40391_M9_misf2 [endoplasmic reticulum] -> 90 H+[endoplasmic reticulum] + 90 phosphate [endoplasmic reticulum] + 90 ADP [endoplasmic reticulum] + KLMA_40391_M9_misfolding_acc [endoplasmic reticulum]

3322. KLMA 40417 ERAD misfold sec Kar2p complex (KLMA_40417_misfold_ERAD_sec_Kar2p_complex)
   21 H2O[endoplasmic reticulum] + 21 ATP [endoplasmic reticulum] + KLMA_40417 [endoplasmic reticulum] -> 21 H+[endoplasmic reticulum] + 21 phosphate [endoplasmic reticulum] + 21 ADP [endoplasmic reticulum] + KLMA_40417_misf [endoplasmic reticulum]

3323. KLMA 40417 cycle accumulation sec acc kar2p complex (KLMA_40417_cycle_accumulation_sec_acc_Kar2p_complex)
   210 H2O[endoplasmic reticulum] + 210 ATP [endoplasmic reticulum] + KLMA_40417_misf2 [endoplasmic reticulum] -> 210 H+[endoplasmic reticulum] + 210 phosphate [endoplasmic reticulum] + 210 ADP [endoplasmic reticulum] + KLMA_40417_misfolding_acc [endoplasmic reticulum]

3324. KLMA_40417_COPII_TransM_ERGL1B_sec_Sec12p_Sar1p_Sec23p_Sec24p_Bet1p_Bos1p_complex Pre budding complex forming for soluble proteins (KLMA_40417_COPII_TransM_ERGL1B_sec_Sec12p_Sar1p_Sec23p_Sec24p_Bet1p_Bos1p_complex)
   H2O[endoplasmic reticulum] + GTP [endoplasmic reticulum] + KLMA_40417 [endoplasmic reticulum] -> H+[endoplasmic reticulum] + GDP [endoplasmic reticulum] + phosphate [endoplasmic reticulum] + KLMA_40417_COP_coated [endoplasmic reticulum]

3325. KLMA_40417_COPII_common_ERGLA_Sec12p_Sar1p_Sec23p_Sec24p_Erv29p COPII formation (KLMA_40417_COPII_ERGL_sec_Sec13p_Sec31p_Sec16p_Sed4p_Sec5p_Sec17p_complex)
   KLMA_40417_COP_coated [endoplasmic reticulum] -> KLMA 40417 COP coated [cytoplasm]

3326. KLMA_40417_COPII_common_ERGLA_Ypt1p_Uso1p_bug1p_Bet3p_Bet5p_Trs20p_Trs23p_Trs31p_Trs33p COPII fusion (KLMA_40417_COPII_ERGL_sec_Ypt1p_Uso1p_bug1p_Bet3p_Bet5p_Trs20p_Trs23p_Trs31p_Trs33p_complex)
   H2O [cytoplasm] + GTP [cytoplasm] + KLMA 40417 COP coated [cytoplasm] -> H+ [cytoplasm] + phosphate [cytoplasm] + GDP [cytoplasm] + KLMA_40417[Golgi] [Golgi]

3327. KLMA 40419 ERAD misfold sec Kar2p complex (KLMA_40419_misfold_ERAD_sec_Kar2p_complex)
   8 H2O[endoplasmic reticulum] + 8 ATP [endoplasmic reticulum] + KLMA_40419 [endoplasmic reticulum] -> 8 H+[endoplasmic reticulum] + 8 phosphate [endoplasmic reticulum] + 8 ADP [endoplasmic reticulum] + KLMA_40419_misf [endoplasmic reticulum]

3328. KLMA 40419 cycle accumulation sec acc kar2p complex (KLMA_40419_cycle_accumulation_sec_acc_Kar2p_complex)
   80 H2O[endoplasmic reticulum] + 80 ATP [endoplasmic reticulum] + KLMA_40419_misf2 [endoplasmic reticulum] -> 80 H+[endoplasmic reticulum] + 80 phosphate [endoplasmic reticulum] + 80 ADP [endoplasmic reticulum] + KLMA_40419_misfolding_acc [endoplasmic reticulum]

3329. KLMA_40419_COPII_TransM_ERGL1B_sec_Sec12p_Sar1p_Sec23p_Sec24p_Bet1p_Bos1p_complex Pre budding complex forming for soluble proteins (KLMA_40419_COPII_TransM_ERGL1B_sec_Sec12p_Sar1p_Sec23p_Sec24p_Bet1p_Bos1p_complex)
   H2O[endoplasmic reticulum] + GTP [endoplasmic reticulum] + KLMA_40419 [endoplasmic reticulum] -> H+[endoplasmic reticulum] + GDP [endoplasmic reticulum] + phosphate [endoplasmic reticulum] + KLMA_40419_COP_coated [endoplasmic reticulum]

3330. KLMA_40419_COPII_common_ERGLA_Sec12p_Sar1p_Sec23p_Sec24p_Erv29p COPII formation (KLMA_40419_COPII_ERGL_sec_Sec13p_Sec31p_Sec16p_Sed4p_Sec5p_Sec17p_complex)
   KLMA_40419_COP_coated [endoplasmic reticulum] -> KLMA 40419 COP coated [cytoplasm]

3331. KLMA_40419_COPII_common_ERGLA_Ypt1p_Uso1p_bug1p_Bet3p_Bet5p_Trs20p_Trs23p_Trs31p_Trs33p COPII fusion (KLMA_40419_COPII_ERGL_sec_Ypt1p_Uso1p_bug1p_Bet3p_Bet5p_Trs20p_Trs23p_Trs31p_Trs33p_complex)
   H2O [cytoplasm] + GTP [cytoplasm] + KLMA 40419 COP coated [cytoplasm] -> H+ [cytoplasm] + phosphate [cytoplasm] + GDP [cytoplasm] + KLMA_40419[Golgi] [Golgi]

3332. KLMA_40436_OG_M1_ERNG_FLI_NG_Cwh41p_complex ER Glycan trimming I (KLMA_40436_ERNG_FLI_NG_sec_Cwh41p_complex)
   H2O[endoplasmic reticulum] + KLMA_40436_OG_M1_G3M9 [endoplasmic reticulum] -> D-glucose[endoplasmic reticulum] + KLMA_40436_OG_M1_G2M9 [endoplasmic reticulum]

3333. KLMA_40436_OG_M1_ERNG_FLII_NG_Rot2p_complex ER Glycan trimming II (KLMA_40436_ERNG_FLII_NG_sec_Rot2p_complex)
   H2O[endoplasmic reticulum] + KLMA_40436_OG_M1_G2M9 [endoplasmic reticulum] -> D-glucose[endoplasmic reticulum] + KLMA_40436_OG_M1_G1M9 [endoplasmic reticulum]

3334. KLMA_40436_OG_M1_ERNG_FLIII_NG_Rot2p_complex ER Glycan trimming III (KLMA_40436_ERNG_FLIII_NG_sec_Rot2p_complex)
   H2O[endoplasmic reticulum] + KLMA_40436_OG_M1_G1M9 [endoplasmic reticulum] -> D-glucose[endoplasmic reticulum] + KLMA_40436_OG_M1_M9 [endoplasmic reticulum]

3335. KLMA_40436_OG_M1_ERNG_FLIV_NG_Mns1p_complex ER demanosylation I (KLMA_40436_ERNG_FLIV_NG_sec_Mns1p_complex)
   H2O[endoplasmic reticulum] + KLMA_40436_OG_M1_M9 [endoplasmic reticulum] -> D-mannose [endoplasmic reticulum] + KLMA_40436_OG_M1_M8 [endoplasmic reticulum]

3336. KLMA_40436_OG_M1_M8_COPII_TransM_ERGL1B_sec_Sec12p_Sar1p_Sec23p_Sec24p_Bet1p_Bos1p_complex Pre budding complex forming for soluble proteins (KLMA_40436_COPII_TransM_ERGL1B_sec_Sec12p_Sar1p_Sec23p_Sec24p_Bet1p_Bos1p_complex)
   H2O[endoplasmic reticulum] + GTP [endoplasmic reticulum] + KLMA_40436_OG_M1_M8 [endoplasmic reticulum] -> H+[endoplasmic reticulum] + GDP [endoplasmic reticulum] + phosphate [endoplasmic reticulum] + KLMA_40436_OG_M1_M8_COP_coated [endoplasmic reticulum]

3337. KLMA_40436_OG_M1_M8_COPII_common_ERGLA_Sec12p_Sar1p_Sec23p_Sec24p_Erv29p COPII formation (KLMA_40436_COPII_ERGL_sec_Sec13p_Sec31p_Sec16p_Sed4p_Sec5p_Sec17p_complex)
   KLMA_40436_OG_M1_M8_COP_coated [endoplasmic reticulum] -> KLMA 40436 OG M1 M8 COP coated [cytoplasm]

3338. KLMA_40436_OG_M1_M8_COPII_common_ERGLA_Ypt1p_Uso1p_bug1p_Bet3p_Bet5p_Trs20p_Trs23p_Trs31p_Trs33p COPII fusion (KLMA_40436_COPII_ERGL_sec_Ypt1p_Uso1p_bug1p_Bet3p_Bet5p_Trs20p_Trs23p_Trs31p_Trs33p_complex)
   H2O [cytoplasm] + GTP [cytoplasm] + KLMA 40436 OG M1 M8 COP coated [cytoplasm] -> H+ [cytoplasm] + phosphate [cytoplasm] + GDP [cytoplasm] + KLMA 40436 OG M1 M8[Golgi] [Golgi]

3339. KLMA 40436 OG M1 M9 ERAD misfold sec Kar2p complex (KLMA_40436_misfold_ERAD_sec_Kar2p_complex)
   11 H2O[endoplasmic reticulum] + 11 ATP [endoplasmic reticulum] + KLMA_40436_OG_M1_M9 [endoplasmic reticulum] -> 11 H+[endoplasmic reticulum] + 11 phosphate [endoplasmic reticulum] + 11 ADP [endoplasmic reticulum] + KLMA_40436_OG_M1_M9_misf [endoplasmic reticulum]

3340. KLMA_40436_OG_M1_M9_ER demanosylation_s_ERAD3A_sec_Mns1p_complex (KLMA_40436_ERAD3A_sec_Mns1p_complex)
   H2O[endoplasmic reticulum] + KLMA_40436_OG_M1_M9_misf_G1 [endoplasmic reticulum] -> D-mannose [endoplasmic reticulum] + KLMA_40436_OG_M1_M9_misf_G2 [endoplasmic reticulum]

3341. KLMA_40436_OG_M1_M9_ERNG_FL_NG_Htm1p_Pdi1P complex ER demanosylation (KLMA_40436_ERAD4A_sec_Mnl1p_Pdi1p_complex)
   H2O[endoplasmic reticulum] + KLMA_40436_OG_M1_M9_misf_G2 [endoplasmic reticulum] -> D-mannose [endoplasmic reticulum] + KLMA_40436_OG_M1_M9_misf_G3 [endoplasmic reticulum]

3342. KLMA 40436 OG M1 M9 cycle accumulation sec acc kar2p complex (KLMA_40436_cycle_accumulation_sec_acc_Kar2p_complex)
   110 H2O[endoplasmic reticulum] + 110 ATP [endoplasmic reticulum] + KLMA_40436_OG_M1_M9_misf2 [endoplasmic reticulum] -> 110 H+[endoplasmic reticulum] + 110 phosphate [endoplasmic reticulum] + 110 ADP [endoplasmic reticulum] + KLMA_40436_OG_M1_M9_misfolding_acc [endoplasmic reticulum]

3343. KLMA_40445_ERNG_FLI_NG_Cwh41p_complex ER Glycan trimming I (KLMA_40445_ERNG_FLI_NG_sec_Cwh41p_complex)
   6 H2O[endoplasmic reticulum] + KLMA_40445_G3M9 [endoplasmic reticulum] -> 6 D-glucose[endoplasmic reticulum] + KLMA_40445_G2M9 [endoplasmic reticulum]

3344. KLMA_40445_ERNG_FLII_NG_Rot2p_complex ER Glycan trimming II (KLMA_40445_ERNG_FLII_NG_sec_Rot2p_complex)
   6 H2O[endoplasmic reticulum] + KLMA_40445_G2M9 [endoplasmic reticulum] -> 6 D-glucose[endoplasmic reticulum] + KLMA_40445_G1M9 [endoplasmic reticulum]

3345. KLMA_40445_ERNG_FLIII_NG_Rot2p_complex ER Glycan trimming III (KLMA_40445_ERNG_FLIII_NG_sec_Rot2p_complex)
   6 H2O[endoplasmic reticulum] + KLMA_40445_G1M9 [endoplasmic reticulum] -> 6 D-glucose[endoplasmic reticulum] + KLMA_40445_M9 [endoplasmic reticulum]

3346. KLMA_40445_ERNG_FLIV_NG_Mns1p_complex ER demanosylation I (KLMA_40445_ERNG_FLIV_NG_sec_Mns1p_complex)
   6 H2O[endoplasmic reticulum] + KLMA_40445_M9 [endoplasmic reticulum] -> 6 D-mannose [endoplasmic reticulum] + KLMA_40445_M8 [endoplasmic reticulum]

3347. KLMA_40445_M8_COPII_TransM_ERGL1B_sec_Sec12p_Sar1p_Sec23p_Sec24p_Bet1p_Bos1p_complex Pre budding complex forming for soluble proteins (KLMA_40445_COPII_TransM_ERGL1B_sec_Sec12p_Sar1p_Sec23p_Sec24p_Bet1p_Bos1p_complex)
   H2O[endoplasmic reticulum] + GTP [endoplasmic reticulum] + KLMA_40445_M8 [endoplasmic reticulum] -> H+[endoplasmic reticulum] + GDP [endoplasmic reticulum] + phosphate [endoplasmic reticulum] + KLMA_40445_M8_COP_coated [endoplasmic reticulum]

3348. KLMA_40445_M8_COPII_common_ERGLA_Sec12p_Sar1p_Sec23p_Sec24p_Erv29p COPII formation (KLMA_40445_COPII_ERGL_sec_Sec13p_Sec31p_Sec16p_Sed4p_Sec5p_Sec17p_complex)
   KLMA_40445_M8_COP_coated [endoplasmic reticulum] -> KLMA 40445 M8 COP coated [cytoplasm]

3349. KLMA_40445_M8_COPII_common_ERGLA_Ypt1p_Uso1p_bug1p_Bet3p_Bet5p_Trs20p_Trs23p_Trs31p_Trs33p COPII fusion (KLMA_40445_COPII_ERGL_sec_Ypt1p_Uso1p_bug1p_Bet3p_Bet5p_Trs20p_Trs23p_Trs31p_Trs33p_complex)
   H2O [cytoplasm] + GTP [cytoplasm] + KLMA 40445 M8 COP coated [cytoplasm] -> H+ [cytoplasm] + phosphate [cytoplasm] + GDP [cytoplasm] + KLMA 40445 M8[Golgi] [Golgi]

3350. KLMA 40445 M9 ERAD misfold sec Kar2p complex (KLMA_40445_misfold_ERAD_sec_Kar2p_complex)
   27 H2O[endoplasmic reticulum] + 27 ATP [endoplasmic reticulum] + KLMA_40445_M9 [endoplasmic reticulum] -> 27 H+[endoplasmic reticulum] + 27 phosphate [endoplasmic reticulum] + 27 ADP [endoplasmic reticulum] + KLMA_40445_M9_misf [endoplasmic reticulum]

3351. KLMA_40445_M9_ER demanosylation_s_ERAD3A_sec_Mns1p_complex (KLMA_40445_ERAD3A_sec_Mns1p_complex)
   6 H2O[endoplasmic reticulum] + KLMA_40445_M9_misf_G1 [endoplasmic reticulum] -> 6 D-mannose [endoplasmic reticulum] + KLMA_40445_M9_misf_G2 [endoplasmic reticulum]

3352. KLMA_40445_M9_ERNG_FL_NG_Htm1p_Pdi1P complex ER demanosylation (KLMA_40445_ERAD4A_sec_Mnl1p_Pdi1p_complex)
   6 H2O[endoplasmic reticulum] + KLMA_40445_M9_misf_G2 [endoplasmic reticulum] -> 6 D-mannose [endoplasmic reticulum] + KLMA_40445_M9_misf_G3 [endoplasmic reticulum]

3353. KLMA 40445 M9 cycle accumulation sec acc kar2p complex (KLMA_40445_cycle_accumulation_sec_acc_Kar2p_complex)
   270 H2O[endoplasmic reticulum] + 270 ATP [endoplasmic reticulum] + KLMA_40445_M9_misf2 [endoplasmic reticulum] -> 270 H+[endoplasmic reticulum] + 270 phosphate [endoplasmic reticulum] + 270 ADP [endoplasmic reticulum] + KLMA_40445_M9_misfolding_acc [endoplasmic reticulum]

3354. KLMA 40459 ERAD misfold sec Kar2p complex (KLMA_40459_misfold_ERAD_sec_Kar2p_complex)
   5 H2O[endoplasmic reticulum] + 5 ATP [endoplasmic reticulum] + KLMA_40459 [endoplasmic reticulum] -> 5 H+[endoplasmic reticulum] + 5 phosphate [endoplasmic reticulum] + 5 ADP [endoplasmic reticulum] + KLMA_40459_misf [endoplasmic reticulum]

3355. KLMA 40459 cycle accumulation sec acc kar2p complex (KLMA_40459_cycle_accumulation_sec_acc_Kar2p_complex)
   50 H2O[endoplasmic reticulum] + 50 ATP [endoplasmic reticulum] + KLMA_40459_misf2 [endoplasmic reticulum] -> 50 H+[endoplasmic reticulum] + 50 phosphate [endoplasmic reticulum] + 50 ADP [endoplasmic reticulum] + KLMA_40459_misfolding_acc [endoplasmic reticulum]

3356. KLMA_40459_COPII_TransM_ERGL1B_sec_Sec12p_Sar1p_Sec23p_Sec24p_Bet1p_Bos1p_complex Pre budding complex forming for soluble proteins (KLMA_40459_COPII_TransM_ERGL1B_sec_Sec12p_Sar1p_Sec23p_Sec24p_Bet1p_Bos1p_complex)
   H2O[endoplasmic reticulum] + GTP [endoplasmic reticulum] + KLMA_40459 [endoplasmic reticulum] -> H+[endoplasmic reticulum] + GDP [endoplasmic reticulum] + phosphate [endoplasmic reticulum] + KLMA_40459_COP_coated [endoplasmic reticulum]

3357. KLMA_40459_COPII_common_ERGLA_Sec12p_Sar1p_Sec23p_Sec24p_Erv29p COPII formation (KLMA_40459_COPII_ERGL_sec_Sec13p_Sec31p_Sec16p_Sed4p_Sec5p_Sec17p_complex)
   KLMA_40459_COP_coated [endoplasmic reticulum] -> KLMA 40459 COP coated [cytoplasm]

3358. KLMA_40459_COPII_common_ERGLA_Ypt1p_Uso1p_bug1p_Bet3p_Bet5p_Trs20p_Trs23p_Trs31p_Trs33p COPII fusion (KLMA_40459_COPII_ERGL_sec_Ypt1p_Uso1p_bug1p_Bet3p_Bet5p_Trs20p_Trs23p_Trs31p_Trs33p_complex)
   H2O [cytoplasm] + GTP [cytoplasm] + KLMA 40459 COP coated [cytoplasm] -> H+ [cytoplasm] + phosphate [cytoplasm] + GDP [cytoplasm] + KLMA_40459[Golgi] [Golgi]

3359. KLMA 40467 ERAD misfold sec Kar2p complex (KLMA_40467_misfold_ERAD_sec_Kar2p_complex)
   2 H2O[endoplasmic reticulum] + 2 ATP [endoplasmic reticulum] + KLMA_40467 [endoplasmic reticulum] -> 2 H+[endoplasmic reticulum] + 2 phosphate [endoplasmic reticulum] + 2 ADP [endoplasmic reticulum] + KLMA_40467_misf [endoplasmic reticulum]

3360. KLMA 40467 cycle accumulation sec acc kar2p complex (KLMA_40467_cycle_accumulation_sec_acc_Kar2p_complex)
   20 H2O[endoplasmic reticulum] + 20 ATP [endoplasmic reticulum] + KLMA_40467_misf2 [endoplasmic reticulum] -> 20 H+[endoplasmic reticulum] + 20 phosphate [endoplasmic reticulum] + 20 ADP [endoplasmic reticulum] + KLMA_40467_misfolding_acc [endoplasmic reticulum]

3361. KLMA_40467_COPII_TransM_ERGL1B_sec_Sec12p_Sar1p_Sec23p_Sec24p_Bet1p_Bos1p_complex Pre budding complex forming for soluble proteins (KLMA_40467_COPII_TransM_ERGL1B_sec_Sec12p_Sar1p_Sec23p_Sec24p_Bet1p_Bos1p_complex)
   H2O[endoplasmic reticulum] + GTP [endoplasmic reticulum] + KLMA_40467 [endoplasmic reticulum] -> H+[endoplasmic reticulum] + GDP [endoplasmic reticulum] + phosphate [endoplasmic reticulum] + KLMA_40467_COP_coated [endoplasmic reticulum]

3362. KLMA_40467_COPII_common_ERGLA_Sec12p_Sar1p_Sec23p_Sec24p_Erv29p COPII formation (KLMA_40467_COPII_ERGL_sec_Sec13p_Sec31p_Sec16p_Sed4p_Sec5p_Sec17p_complex)
   KLMA_40467_COP_coated [endoplasmic reticulum] -> KLMA 40467 COP coated [cytoplasm]

3363. KLMA_40467_COPII_common_ERGLA_Ypt1p_Uso1p_bug1p_Bet3p_Bet5p_Trs20p_Trs23p_Trs31p_Trs33p COPII fusion (KLMA_40467_COPII_ERGL_sec_Ypt1p_Uso1p_bug1p_Bet3p_Bet5p_Trs20p_Trs23p_Trs31p_Trs33p_complex)
   H2O [cytoplasm] + GTP [cytoplasm] + KLMA 40467 COP coated [cytoplasm] -> H+ [cytoplasm] + phosphate [cytoplasm] + GDP [cytoplasm] + KLMA_40467[Golgi] [Golgi]

3364. KLMA 40468 ERAD misfold sec Kar2p complex (KLMA_40468_misfold_ERAD_sec_Kar2p_complex)
   2 H2O[endoplasmic reticulum] + 2 ATP [endoplasmic reticulum] + KLMA_40468 [endoplasmic reticulum] -> 2 H+[endoplasmic reticulum] + 2 phosphate [endoplasmic reticulum] + 2 ADP [endoplasmic reticulum] + KLMA_40468_misf [endoplasmic reticulum]

3365. KLMA 40468 cycle accumulation sec acc kar2p complex (KLMA_40468_cycle_accumulation_sec_acc_Kar2p_complex)
   20 H2O[endoplasmic reticulum] + 20 ATP [endoplasmic reticulum] + KLMA_40468_misf2 [endoplasmic reticulum] -> 20 H+[endoplasmic reticulum] + 20 phosphate [endoplasmic reticulum] + 20 ADP [endoplasmic reticulum] + KLMA_40468_misfolding_acc [endoplasmic reticulum]

3366. KLMA_40468_COPII_TransM_ERGL1B_sec_Sec12p_Sar1p_Sec23p_Sec24p_Bet1p_Bos1p_complex Pre budding complex forming for soluble proteins (KLMA_40468_COPII_TransM_ERGL1B_sec_Sec12p_Sar1p_Sec23p_Sec24p_Bet1p_Bos1p_complex)
   H2O[endoplasmic reticulum] + GTP [endoplasmic reticulum] + KLMA_40468 [endoplasmic reticulum] -> H+[endoplasmic reticulum] + GDP [endoplasmic reticulum] + phosphate [endoplasmic reticulum] + KLMA_40468_COP_coated [endoplasmic reticulum]

3367. KLMA_40468_COPII_common_ERGLA_Sec12p_Sar1p_Sec23p_Sec24p_Erv29p COPII formation (KLMA_40468_COPII_ERGL_sec_Sec13p_Sec31p_Sec16p_Sed4p_Sec5p_Sec17p_complex)
   KLMA_40468_COP_coated [endoplasmic reticulum] -> KLMA 40468 COP coated [cytoplasm]

3368. KLMA_40468_COPII_common_ERGLA_Ypt1p_Uso1p_bug1p_Bet3p_Bet5p_Trs20p_Trs23p_Trs31p_Trs33p COPII fusion (KLMA_40468_COPII_ERGL_sec_Ypt1p_Uso1p_bug1p_Bet3p_Bet5p_Trs20p_Trs23p_Trs31p_Trs33p_complex)
   H2O [cytoplasm] + GTP [cytoplasm] + KLMA 40468 COP coated [cytoplasm] -> H+ [cytoplasm] + phosphate [cytoplasm] + GDP [cytoplasm] + KLMA_40468[Golgi] [Golgi]

3369. KLMA_40471_GPI_removal of the unsaturated acyl chain at the sn-2 position of diacylglycerol to form lyso-GPI_Per1p (KLMA_40471_GPIRIII_sec_Per1p_complex)
   H2O[endoplasmic reticulum] + KLMA_40471_GPI_G2 [endoplasmic reticulum] -> oleate [endoplasmic reticulum] + KLMA_40471_GPI_G3 [endoplasmic reticulum]

3370. KLMA_40471_GPI_G6_M9_ER demanosylation_s_ERAD3A_sec_Mns1p_complex (KLMA_40471_ERAD3A_sec_Mns1p_complex)
   H2O[endoplasmic reticulum] + KLMA_40471_GPI_G6_M9_misf_G1 [endoplasmic reticulum] -> D-mannose [endoplasmic reticulum] + KLMA_40471_GPI_G6_M9_misf_G2 [endoplasmic reticulum]

3371. KLMA_40471_GPI_G6_M9_ERNG_FL_NG_Htm1p_Pdi1P complex ER demanosylation (KLMA_40471_ERAD4A_sec_Mnl1p_Pdi1p_complex)
   H2O[endoplasmic reticulum] + KLMA_40471_GPI_G6_M9_misf_G2 [endoplasmic reticulum] -> D-mannose [endoplasmic reticulum] + KLMA_40471_GPI_G6_M9_misf_G3 [endoplasmic reticulum]

3372. KLMA 40471 GPI G6 M9 GPImisfoldII (KLMA_40471_ERAD5A)
   H2O[endoplasmic reticulum] + KLMA_40471_GPI_G6_M9_misf_G3 [endoplasmic reticulum] -> 6-O-2-O-alpha-D-mannosyl-(1-2)-{alpha-D-mannosyl-2-O-((2-aminoethyl)phosphoryl)-(1-2)-alpha-D-mannosyl-(1-6)-2-O-((2-aminoethyl)phosphoryl)-alpha-D-mannosyl-(1-4)-alpha-D-glucosaminyl}-O-inositol-P-ceramide C (C26) [endoplasmic reticulum] + KLMA_40471_GPI_G6_M9_misf_G4 [endoplasmic reticulum]

3373. KLMA 40471 GPI G6 M9 cycle accumulation sec acc kar2p complex (KLMA_40471_cycle_accumulation_sec_acc_Kar2p_complex)
   70 H2O[endoplasmic reticulum] + 70 ATP [endoplasmic reticulum] + KLMA_40471_GPI_G6_M9_misf2 [endoplasmic reticulum] -> 70 H+[endoplasmic reticulum] + 70 phosphate [endoplasmic reticulum] + 70 ADP [endoplasmic reticulum] + KLMA_40471_GPI_G6_M9_misfolding_acc [endoplasmic reticulum]

3374. KLMA_40486_OG_M1_ERNG_FLI_NG_Cwh41p_complex ER Glycan trimming I (KLMA_40486_ERNG_FLI_NG_sec_Cwh41p_complex)
   H2O[endoplasmic reticulum] + KLMA_40486_OG_M1_G3M9 [endoplasmic reticulum] -> D-glucose[endoplasmic reticulum] + KLMA_40486_OG_M1_G2M9 [endoplasmic reticulum]

3375. KLMA_40486_OG_M1_ERNG_FLII_NG_Rot2p_complex ER Glycan trimming II (KLMA_40486_ERNG_FLII_NG_sec_Rot2p_complex)
   H2O[endoplasmic reticulum] + KLMA_40486_OG_M1_G2M9 [endoplasmic reticulum] -> D-glucose[endoplasmic reticulum] + KLMA_40486_OG_M1_G1M9 [endoplasmic reticulum]

3376. KLMA_40486_OG_M1_ERNG_FLIII_NG_Rot2p_complex ER Glycan trimming III (KLMA_40486_ERNG_FLIII_NG_sec_Rot2p_complex)
   H2O[endoplasmic reticulum] + KLMA_40486_OG_M1_G1M9 [endoplasmic reticulum] -> D-glucose[endoplasmic reticulum] + KLMA_40486_OG_M1_M9 [endoplasmic reticulum]

3377. KLMA_40486_OG_M1_ERNG_FLIV_NG_Mns1p_complex ER demanosylation I (KLMA_40486_ERNG_FLIV_NG_sec_Mns1p_complex)
   H2O[endoplasmic reticulum] + KLMA_40486_OG_M1_M9 [endoplasmic reticulum] -> D-mannose [endoplasmic reticulum] + KLMA_40486_OG_M1_M8 [endoplasmic reticulum]

3378. KLMA_40486_OG_M1_M8_COPII_TransM_ERGL1B_sec_Sec12p_Sar1p_Sec23p_Sec24p_Bet1p_Bos1p_complex Pre budding complex forming for soluble proteins (KLMA_40486_COPII_TransM_ERGL1B_sec_Sec12p_Sar1p_Sec23p_Sec24p_Bet1p_Bos1p_complex)
   H2O[endoplasmic reticulum] + GTP [endoplasmic reticulum] + KLMA_40486_OG_M1_M8 [endoplasmic reticulum] -> H+[endoplasmic reticulum] + GDP [endoplasmic reticulum] + phosphate [endoplasmic reticulum] + KLMA_40486_OG_M1_M8_COP_coated [endoplasmic reticulum]

3379. KLMA_40486_OG_M1_M8_COPII_common_ERGLA_Sec12p_Sar1p_Sec23p_Sec24p_Erv29p COPII formation (KLMA_40486_COPII_ERGL_sec_Sec13p_Sec31p_Sec16p_Sed4p_Sec5p_Sec17p_complex)
   KLMA_40486_OG_M1_M8_COP_coated [endoplasmic reticulum] -> KLMA 40486 OG M1 M8 COP coated [cytoplasm]

3380. KLMA_40486_OG_M1_M8_COPII_common_ERGLA_Ypt1p_Uso1p_bug1p_Bet3p_Bet5p_Trs20p_Trs23p_Trs31p_Trs33p COPII fusion (KLMA_40486_COPII_ERGL_sec_Ypt1p_Uso1p_bug1p_Bet3p_Bet5p_Trs20p_Trs23p_Trs31p_Trs33p_complex)
   H2O [cytoplasm] + GTP [cytoplasm] + KLMA 40486 OG M1 M8 COP coated [cytoplasm] -> H+ [cytoplasm] + phosphate [cytoplasm] + GDP [cytoplasm] + KLMA 40486 OG M1 M8[Golgi] [Golgi]

3381. KLMA 40486 OG M1 M9 ERAD misfold sec Kar2p complex (KLMA_40486_misfold_ERAD_sec_Kar2p_complex)
   19 H2O[endoplasmic reticulum] + 19 ATP [endoplasmic reticulum] + KLMA_40486_OG_M1_M9 [endoplasmic reticulum] -> 19 H+[endoplasmic reticulum] + 19 phosphate [endoplasmic reticulum] + 19 ADP [endoplasmic reticulum] + KLMA_40486_OG_M1_M9_misf [endoplasmic reticulum]

3382. KLMA_40486_OG_M1_M9_ER demanosylation_s_ERAD3A_sec_Mns1p_complex (KLMA_40486_ERAD3A_sec_Mns1p_complex)
   H2O[endoplasmic reticulum] + KLMA_40486_OG_M1_M9_misf_G1 [endoplasmic reticulum] -> D-mannose [endoplasmic reticulum] + KLMA_40486_OG_M1_M9_misf_G2 [endoplasmic reticulum]

3383. KLMA_40486_OG_M1_M9_ERNG_FL_NG_Htm1p_Pdi1P complex ER demanosylation (KLMA_40486_ERAD4A_sec_Mnl1p_Pdi1p_complex)
   H2O[endoplasmic reticulum] + KLMA_40486_OG_M1_M9_misf_G2 [endoplasmic reticulum] -> D-mannose [endoplasmic reticulum] + KLMA_40486_OG_M1_M9_misf_G3 [endoplasmic reticulum]

3384. KLMA 40486 OG M1 M9 cycle accumulation sec acc kar2p complex (KLMA_40486_cycle_accumulation_sec_acc_Kar2p_complex)
   190 H2O[endoplasmic reticulum] + 190 ATP [endoplasmic reticulum] + KLMA_40486_OG_M1_M9_misf2 [endoplasmic reticulum] -> 190 H+[endoplasmic reticulum] + 190 phosphate [endoplasmic reticulum] + 190 ADP [endoplasmic reticulum] + KLMA_40486_OG_M1_M9_misfolding_acc [endoplasmic reticulum]

3385. KLMA_40491_OG_M1_ERNG_FLI_NG_Cwh41p_complex ER Glycan trimming I (KLMA_40491_ERNG_FLI_NG_sec_Cwh41p_complex)
   2 H2O[endoplasmic reticulum] + KLMA_40491_OG_M1_G3M9 [endoplasmic reticulum] -> 2 D-glucose[endoplasmic reticulum] + KLMA_40491_OG_M1_G2M9 [endoplasmic reticulum]

3386. KLMA_40491_OG_M1_ERNG_FLII_NG_Rot2p_complex ER Glycan trimming II (KLMA_40491_ERNG_FLII_NG_sec_Rot2p_complex)
   2 H2O[endoplasmic reticulum] + KLMA_40491_OG_M1_G2M9 [endoplasmic reticulum] -> 2 D-glucose[endoplasmic reticulum] + KLMA_40491_OG_M1_G1M9 [endoplasmic reticulum]

3387. KLMA_40491_OG_M1_ERNG_FLIII_NG_Rot2p_complex ER Glycan trimming III (KLMA_40491_ERNG_FLIII_NG_sec_Rot2p_complex)
   2 H2O[endoplasmic reticulum] + KLMA_40491_OG_M1_G1M9 [endoplasmic reticulum] -> 2 D-glucose[endoplasmic reticulum] + KLMA_40491_OG_M1_M9 [endoplasmic reticulum]

3388. KLMA_40491_OG_M1_ERNG_FLIV_NG_Mns1p_complex ER demanosylation I (KLMA_40491_ERNG_FLIV_NG_sec_Mns1p_complex)
   2 H2O[endoplasmic reticulum] + KLMA_40491_OG_M1_M9 [endoplasmic reticulum] -> 2 D-mannose [endoplasmic reticulum] + KLMA_40491_OG_M1_M8 [endoplasmic reticulum]

3389. KLMA_40491_OG_M1_M8_s_COPII_normal_ERGL1A_sec_Sec12p_Sar1p_Sec23p_Sec24p_Erv29p_Bet1p_Bos1p_complex Pre budding complex forming for soluble proteins (KLMA_40491_COPII_normal_ERGL1A_sec_Sec12p_Sar1p_Sec23p_Sec24p_Erv29p_Bet1p_Bos1p_complex)
   H2O[endoplasmic reticulum] + GTP [endoplasmic reticulum] + KLMA_40491_OG_M1_M8 [endoplasmic reticulum] -> H+[endoplasmic reticulum] + GDP [endoplasmic reticulum] + phosphate [endoplasmic reticulum] + KLMA_40491_OG_M1_M8_COP_coated [endoplasmic reticulum]

3390. KLMA_40491_OG_M1_M8_COPII_common_ERGLA_Sec12p_Sar1p_Sec23p_Sec24p_Erv29p COPII formation (KLMA_40491_COPII_ERGL_sec_Sec13p_Sec31p_Sec16p_Sed4p_Sec5p_Sec17p_complex)
   KLMA_40491_OG_M1_M8_COP_coated [endoplasmic reticulum] -> KLMA 40491 OG M1 M8 COP coated [cytoplasm]

3391. KLMA_40491_OG_M1_M8_COPII_common_ERGLA_Ypt1p_Uso1p_bug1p_Bet3p_Bet5p_Trs20p_Trs23p_Trs31p_Trs33p COPII fusion (KLMA_40491_COPII_ERGL_sec_Ypt1p_Uso1p_bug1p_Bet3p_Bet5p_Trs20p_Trs23p_Trs31p_Trs33p_complex)
   H2O [cytoplasm] + GTP [cytoplasm] + KLMA 40491 OG M1 M8 COP coated [cytoplasm] -> H+ [cytoplasm] + phosphate [cytoplasm] + GDP [cytoplasm] + KLMA 40491 OG M1 M8[Golgi] [Golgi]

3392. KLMA 40491 OG M1 M9 ERAD misfold sec Kar2p complex (KLMA_40491_misfold_ERAD_sec_Kar2p_complex)
   9 H2O[endoplasmic reticulum] + 9 ATP [endoplasmic reticulum] + KLMA_40491_OG_M1_M9 [endoplasmic reticulum] -> 9 H+[endoplasmic reticulum] + 9 phosphate [endoplasmic reticulum] + 9 ADP [endoplasmic reticulum] + KLMA_40491_OG_M1_M9_misf [endoplasmic reticulum]

3393. KLMA_10032_GPI_the luminal part of the protein is attached to a GPI anchor via a phosphoethanolaminethe luminal part of the protein is attached to a GPI anchor via a phosphoethanolamine_GPIR_complex (KLMA_10032_GPIRI_sec_GPIR_complex)
   6-O-2-O-((2-aminoethyl)phosphoryl)-alpha-D-mannosyl-(1-2)-{alpha-D-mannosyl-2-O-((2-aminoethyl)phosphoryl)-(1-2)-alpha-D-mannosyl-(1-6)-2-O-((2-aminoethyl)phosphoryl)-alpha-D-mannosyl-(1-4)-alpha-D-glucosaminyl}-O-acyl-1-phosphatidyl-1D-myo-inositol [endoplasmic reticulum] + KLMA_10032 [endoplasmic reticulum] -> H2O[endoplasmic reticulum] + KLMA_10032_GPI_G1 [endoplasmic reticulum]

3394. KLMA_10032_GPI_removes the acyl chain from the inositol_Bst1p (KLMA_10032_GPIRII_sec_Bst1p_complex)
   KLMA_10032_GPI_G1 [endoplasmic reticulum] -> palmitate [endoplasmic reticulum membrane] + KLMA_10032_GPI_G2 [endoplasmic reticulum]

3395. KLMA_40491_OG_M1_M9_ER demanosylation_s_ERAD3A_sec_Mns1p_complex (KLMA_40491_ERAD3A_sec_Mns1p_complex)
   2 H2O[endoplasmic reticulum] + KLMA_40491_OG_M1_M9_misf_G1 [endoplasmic reticulum] -> 2 D-mannose [endoplasmic reticulum] + KLMA_40491_OG_M1_M9_misf_G2 [endoplasmic reticulum]

3396. KLMA_40491_OG_M1_M9_ERNG_FL_NG_Htm1p_Pdi1P complex ER demanosylation (KLMA_40491_ERAD4A_sec_Mnl1p_Pdi1p_complex)
   2 H2O[endoplasmic reticulum] + KLMA_40491_OG_M1_M9_misf_G2 [endoplasmic reticulum] -> 2 D-mannose [endoplasmic reticulum] + KLMA_40491_OG_M1_M9_misf_G3 [endoplasmic reticulum]

3397. KLMA 40491 OG M1 M9 cycle accumulation sec acc kar2p complex (KLMA_40491_cycle_accumulation_sec_acc_Kar2p_complex)
   90 H2O[endoplasmic reticulum] + 90 ATP [endoplasmic reticulum] + KLMA_40491_OG_M1_M9_misf2 [endoplasmic reticulum] -> 90 H+[endoplasmic reticulum] + 90 phosphate [endoplasmic reticulum] + 90 ADP [endoplasmic reticulum] + KLMA_40491_OG_M1_M9_misfolding_acc [endoplasmic reticulum]

3398. KLMA_40509_DSB_PDI_BIP_NEFS_complex Formation of folding complex with Kar2ATP and disulfide bond formation (KLMA_40509_DSB_sec_BIP_NEFS_complex)
   13.7 H2O[endoplasmic reticulum] + 13.7 ATP [endoplasmic reticulum] + KLMA_40509 [endoplasmic reticulum] -> 13.7 H+[endoplasmic reticulum] + 13.7 phosphate [endoplasmic reticulum] + 13.7 ADP [endoplasmic reticulum] + KLMA_40509_Kar2ATPcplx [endoplasmic reticulum]

3399. KLMA_40509_DSB_OG_M1_ERNG_FLI_NG_Cwh41p_complex ER Glycan trimming I (KLMA_40509_ERNG_FLI_NG_sec_Cwh41p_complex)
   4 H2O[endoplasmic reticulum] + KLMA_40509_DSB_OG_M1_G3M9 [endoplasmic reticulum] -> 4 D-glucose[endoplasmic reticulum] + KLMA_40509_DSB_OG_M1_G2M9 [endoplasmic reticulum]

3400. KLMA_40509_DSB_OG_M1_ERNG_FLII_NG_Rot2p_complex ER Glycan trimming II (KLMA_40509_ERNG_FLII_NG_sec_Rot2p_complex)
   4 H2O[endoplasmic reticulum] + KLMA_40509_DSB_OG_M1_G2M9 [endoplasmic reticulum] -> 4 D-glucose[endoplasmic reticulum] + KLMA_40509_DSB_OG_M1_G1M9 [endoplasmic reticulum]

3401. KLMA_40509_DSB_OG_M1_ERNG_FLIII_NG_Rot2p_complex ER Glycan trimming III (KLMA_40509_ERNG_FLIII_NG_sec_Rot2p_complex)
   4 H2O[endoplasmic reticulum] + KLMA_40509_DSB_OG_M1_G1M9 [endoplasmic reticulum] -> 4 D-glucose[endoplasmic reticulum] + KLMA_40509_DSB_OG_M1_M9 [endoplasmic reticulum]

3402. KLMA_40509_DSB_OG_M1_ERNG_FLIV_NG_Mns1p_complex ER demanosylation I (KLMA_40509_ERNG_FLIV_NG_sec_Mns1p_complex)
   4 H2O[endoplasmic reticulum] + KLMA_40509_DSB_OG_M1_M9 [endoplasmic reticulum] -> 4 D-mannose [endoplasmic reticulum] + KLMA_40509_DSB_OG_M1_M8 [endoplasmic reticulum]

3403. KLMA_40509_DSB_OG_M1_M8_s_COPII_normal_ERGL1A_sec_Sec12p_Sar1p_Sec23p_Sec24p_Erv29p_Bet1p_Bos1p_complex Pre budding complex forming for soluble proteins (KLMA_40509_COPII_normal_ERGL1A_sec_Sec12p_Sar1p_Sec23p_Sec24p_Erv29p_Bet1p_Bos1p_complex)
   H2O[endoplasmic reticulum] + GTP [endoplasmic reticulum] + KLMA_40509_DSB_OG_M1_M8 [endoplasmic reticulum] -> H+[endoplasmic reticulum] + GDP [endoplasmic reticulum] + phosphate [endoplasmic reticulum] + KLMA_40509_DSB_OG_M1_M8_COP_coated [endoplasmic reticulum]

3404. KLMA_40509_DSB_OG_M1_M8_COPII_common_ERGLA_Sec12p_Sar1p_Sec23p_Sec24p_Erv29p COPII formation (KLMA_40509_COPII_ERGL_sec_Sec13p_Sec31p_Sec16p_Sed4p_Sec5p_Sec17p_complex)
   KLMA_40509_DSB_OG_M1_M8_COP_coated [endoplasmic reticulum] -> KLMA 40509 DSB OG M1 M8 COP coated [cytoplasm]

3405. KLMA_40509_DSB_OG_M1_M8_COPII_common_ERGLA_Ypt1p_Uso1p_bug1p_Bet3p_Bet5p_Trs20p_Trs23p_Trs31p_Trs33p COPII fusion (KLMA_40509_COPII_ERGL_sec_Ypt1p_Uso1p_bug1p_Bet3p_Bet5p_Trs20p_Trs23p_Trs31p_Trs33p_complex)
   H2O [cytoplasm] + GTP [cytoplasm] + KLMA 40509 DSB OG M1 M8 COP coated [cytoplasm] -> H+ [cytoplasm] + phosphate [cytoplasm] + GDP [cytoplasm] + KLMA 40509 DSB OG M1 M8[Golgi] [Golgi]

3406. KLMA 40509 DSB OG M1 M9 ERAD misfold sec Kar2p complex (KLMA_40509_misfold_ERAD_sec_Kar2p_complex)
   14 H2O[endoplasmic reticulum] + 14 ATP [endoplasmic reticulum] + KLMA_40509_DSB_OG_M1_M9 [endoplasmic reticulum] -> 14 H+[endoplasmic reticulum] + 14 phosphate [endoplasmic reticulum] + 14 ADP [endoplasmic reticulum] + KLMA_40509_DSB_OG_M1_M9_misf [endoplasmic reticulum]

3407. KLMA 40511 OG M1 ERAD misfold sec Kar2p complex (KLMA_40511_misfold_ERAD_sec_Kar2p_complex)
   H2O[endoplasmic reticulum] + ATP [endoplasmic reticulum] + KLMA_40511_OG_M1 [endoplasmic reticulum] -> H+[endoplasmic reticulum] + phosphate [endoplasmic reticulum] + ADP [endoplasmic reticulum] + KLMA_40511_OG_M1_misf [endoplasmic reticulum]

3408. KLMA 40511 OG M1 cycle accumulation sec acc kar2p complex (KLMA_40511_cycle_accumulation_sec_acc_Kar2p_complex)
   10 H2O[endoplasmic reticulum] + 10 ATP [endoplasmic reticulum] + KLMA_40511_OG_M1_misf2 [endoplasmic reticulum] -> 10 H+[endoplasmic reticulum] + 10 phosphate [endoplasmic reticulum] + 10 ADP [endoplasmic reticulum] + KLMA_40511_OG_M1_misfolding_acc [endoplasmic reticulum]

3409. KLMA_40511_OG_M1_COPII_TransM_ERGL1B_sec_Sec12p_Sar1p_Sec23p_Sec24p_Bet1p_Bos1p_complex Pre budding complex forming for soluble proteins (KLMA_40511_COPII_TransM_ERGL1B_sec_Sec12p_Sar1p_Sec23p_Sec24p_Bet1p_Bos1p_complex)
   H2O[endoplasmic reticulum] + GTP [endoplasmic reticulum] + KLMA_40511_OG_M1 [endoplasmic reticulum] -> H+[endoplasmic reticulum] + GDP [endoplasmic reticulum] + phosphate [endoplasmic reticulum] + KLMA_40511_OG_M1_COP_coated [endoplasmic reticulum]

3410. KLMA_40511_OG_M1_COPII_common_ERGLA_Sec12p_Sar1p_Sec23p_Sec24p_Erv29p COPII formation (KLMA_40511_COPII_ERGL_sec_Sec13p_Sec31p_Sec16p_Sed4p_Sec5p_Sec17p_complex)
   KLMA_40511_OG_M1_COP_coated [endoplasmic reticulum] -> KLMA 40511 OG M1 COP coated [cytoplasm]